formaldehyde assimilation II (assimilatory RuMP Cycle) in Acutalibacter muris
Subsystem of KB18 (AGStecher/OMM12-Resource), a genome-scale metabolic model of Acutalibacter muris. It holds 20 reactions and 4 genes.

1. ATP:D-fructose-6-phosphate 1-phosphotransferase (rxn00545_c0), EC 2.7.1.11
   ATP + D-fructose-6-phosphate -> H+ + ADP + D-fructose-1,6-bisphosphate  (cytosol)
   Genes: QQR29963_1 or QQR30126_1

2. D-fructose-1,6-bisphosphate D-glyceraldehyde-3-phosphate-lyase (glycerone-phosphate-forming) (rxn00786_c0), EC 4.1.2.13, 4.1.2.7
   D-fructose-1,6-bisphosphate <-> Glycerone-phosphate + Glyceraldehyde3-phosphate  (cytosol)
   Genes: QQR30528_1

3. Sedoheptulose 1,7-bisphosphate D-glyceraldehyde-3-phosphate-lyase (rxn01334_c0), EC 4.1.2.13, 4.1.2.7
   Sedoheptulose 1,7-bisphosphate <-> Glycerone-phosphate + D-Erythrose4-phosphate  (cytosol)
   Genes: QQR30528_1

4. D-Fructose 1-phosphate D-glyceraldehyde-3-phosphate-lyase (rxn01870_c0), EC 4.1.2.13, 4.1.2.7
   D-fructose-1-phosphate <-> Glycerone-phosphate + D-Glyceraldehyde  (cytosol)
   Genes: QQR30528_1

5. beta-D-fructose-1,6-bisphosphate D-glyceraldehyde-3-phosphate-lyase (glycerone-phosphate-forming) (rxn15116_c0), EC 4.1.2.13, 4.1.2.7
   1,6-di-O-phosphonato-beta-D-fructofuranose <-> Glycerone-phosphate + Glyceraldehyde3-phosphate  (cytosol)
   Genes: QQR30528_1

6. CTP:D-fructose-6-phosphate 1-phosphotransferase (rxn00554_c0), EC 2.7.1.11
   CTP + D-fructose-6-phosphate -> H+ + CDP + D-fructose-1,6-bisphosphate  (cytosol)
   Genes: QQR29963_1 or QQR30126_1

7. UTP:D-fructose-6-phosphate 1-phosphotransferase (rxn00556_c0), EC 2.7.1.11
   UTP + D-fructose-6-phosphate -> H+ + UDP + D-fructose-1,6-bisphosphate  (cytosol)
   Genes: QQR29963_1 or QQR30126_1

8. ITP:D-fructose-6-phosphate 1-phosphotransferase (rxn00557_c0), EC 2.7.1.11
   ITP + D-fructose-6-phosphate -> H+ + IDP + D-fructose-1,6-bisphosphate  (cytosol)
   Genes: QQR29963_1 or QQR30126_1

9. ATP:Sedoheptulose 7-phosphate 1-phosphotransferase (rxn01343_c0), EC 2.7.1.11
   ATP + Sedoheptulose7-phosphate -> H+ + ADP + Sedoheptulose 1,7-bisphosphate  (cytosol)
   Genes: QQR29963_1 or QQR30126_1

10. CTP:Sedoheptulose 7-phosphate 1-phosphotransferase (rxn01346_c0), EC 2.7.1.11
   CTP + Sedoheptulose7-phosphate -> H+ + CDP + Sedoheptulose 1,7-bisphosphate  (cytosol)
   Genes: QQR29963_1 or QQR30126_1

11. UTP:Sedoheptulose 7-phosphate 1-phosphotransferase (rxn01347_c0), EC 2.7.1.11
   UTP + Sedoheptulose7-phosphate -> H+ + UDP + Sedoheptulose 1,7-bisphosphate  (cytosol)
   Genes: QQR29963_1 or QQR30126_1

12. ITP:Sedoheptulose 7-phosphate 1-phosphotransferase (rxn01348_c0), EC 2.7.1.11
   ITP + Sedoheptulose7-phosphate -> H+ + IDP + Sedoheptulose 1,7-bisphosphate  (cytosol)
   Genes: QQR29963_1 or QQR30126_1

13. ATP:D-tagatose-6-phosphate 1-phosphotransferase (rxn02314_c0), EC 2.7.1.11
   ATP + D-Tagatose 6-phosphate -> H+ + ADP + D-Tagatose 1,6-biphosphate  (cytosol)
   Genes: QQR29963_1 or QQR30126_1 or QQR31697_1

14. CTP:D-Tagatose 6-phosphate 1-phosphotransferase (rxn02315_c0), EC 2.7.1.11
   CTP + D-Tagatose 6-phosphate -> H+ + CDP + D-Tagatose 1,6-biphosphate  (cytosol)
   Genes: QQR29963_1 or QQR30126_1

15. UTP:D-Tagatose 6-phosphate 1-phosphotransferase (rxn02316_c0), EC 2.7.1.11
   UTP + D-Tagatose 6-phosphate -> H+ + UDP + D-Tagatose 1,6-biphosphate  (cytosol)
   Genes: QQR29963_1 or QQR30126_1

16. ITP:D-Tagatose 6-phosphate 1-phosphotransferase (rxn02317_c0), EC 2.7.1.11
   ITP + D-Tagatose 6-phosphate -> H+ + IDP + D-Tagatose 1,6-biphosphate  (cytosol)
   Genes: QQR29963_1 or QQR30126_1

17. CTP:D-fructose-6-phosphate 1-phosphotransferase (rxn15063_c0), EC 2.7.1.11
   CTP + 6-O-phosphonato-beta-D-fructofuranose -> H+ + CDP + 1,6-di-O-phosphonato-beta-D-fructofuranose  (cytosol)
   Genes: QQR29963_1 or QQR30126_1

18. UTP:D-fructose-6-phosphate 1-phosphotransferase (rxn15065_c0), EC 2.7.1.11
   UTP + 6-O-phosphonato-beta-D-fructofuranose -> H+ + UDP + 1,6-di-O-phosphonato-beta-D-fructofuranose  (cytosol)
   Genes: QQR29963_1 or QQR30126_1

19. ITP:D-fructose-6-phosphate 1-phosphotransferase (rxn15066_c0), EC 2.7.1.11
   ITP + 6-O-phosphonato-beta-D-fructofuranose -> H+ + IDP + 1,6-di-O-phosphonato-beta-D-fructofuranose  (cytosol)
   Genes: QQR29963_1 or QQR30126_1

20. ATP:D-fructose-6-phosphate 1-phosphotransferase (rxn15493_c0), EC 2.7.1.11
   ATP + 6-O-phosphonato-beta-D-fructofuranose -> H+ + ADP + 1,6-di-O-phosphonato-beta-D-fructofuranose  (cytosol)
   Genes: QQR29963_1 or QQR30126_1

Genes: QQR29963_1, QQR30126_1, QQR30528_1, QQR31697_1